Vitamin B2 metabolism in Escherichia coli KTE18
Subsystem of AGORA2 Escherichia coli KTE18, a genome-scale metabolic model of Escherichia coli KTE18, version 2.01. It holds 16 reactions and 21 genes.

1. 3,4-Dihydroxy-2-butanone-4-phosphate synthase, EC 4.1.99.12
   D-ribulose 5-phosphate(2-) => 3,4-dihydroxy-2-butanone 4-phosphate + Formate + H+  (cytosol)
   Genes: 1169337.3.3678_6.peg

2. riboflavin synthase, EC 2.5.1.9
   4-(1-D-Ribitylamino)-5-aminouracil + 3,4-dihydroxy-2-butanone 4-phosphate => 6,7-Dimethyl-8-(1-D-ribityl)lumazine + 2 H2O + phosphate  (cytosol)
   Genes: 1169337.3.981_8.peg

3. riboflavin synthase, EC 2.5.1.9
   2 6,7-Dimethyl-8-(1-D-ribityl)lumazine => 4-(1-D-Ribitylamino)-5-aminouracil + Riboflavin  (cytosol)
   Genes: 1169337.3.2181_10.peg

4. CTP:riboflavin 5-phosphotransferase
   CTP + Riboflavin <=> CDP + FMN + H+  (cytosol)
   Genes: WP_001296434.1

5. Acid Phosphatase (FMN), EC 3.1.3.2
   FMN + H2O => phosphate + Riboflavin  (cytosol)
   Genes: WP_000114249.1

6. Riboflavin Kinase, EC 2.7.1.26
   ATP + Riboflavin => ADP + FMN + H+  (cytosol)
   Genes: 1169337.3.467_17_19.peg

7. FMN Adenylyltransferase, EC 2.7.7.2
   ATP + FMN + H+ => FAD + Diphosphate  (cytosol)
   Genes: 1169337.3.467_17_19.peg

8. FMN reductase, EC 1.5.1.29
   FMN + H+ + NADH => Reduced FMN + NAD+  (cytosol)
   Genes: WP_001179444.1 or WE3_RS15605

9. diaminohydroxyphosphoribosylaminopryrimidine deaminase (25drapp), EC 3.5.4.26
   2,5-Diamino-6-(ribosylamino)-4-(3H)-pyrimidinone 5-phosphate + H2O + H+ => 5-Amino-6-(5-phosphoribosylamino)uracil + Ammonium  (cytosol)
   Genes: 1169337.3.980_2_5.peg

10. 5-amino-6-(5-phosphoribosylamino)uracil reductase, EC 1.1.1.193
   5-Amino-6-(5-phosphoribosylamino)uracil + H+ + NADPH => 5-Amino-6-(5-phosphoribitylamino)uracil + NADP+  (cytosol)
   Genes: 1169337.3.980_2_5.peg

11. pyrimidine phosphatase, EC 3.1.3.-
   5-Amino-6-(5-phosphoribitylamino)uracil + H2O => 4-(1-D-Ribitylamino)-5-aminouracil + phosphate  (cytosol)
   Genes: WP_001524854.1

12. Ferroxidase, EC 1.16.3.1
   4 Fe2+ + 4 H+ + O2 => 4 Fe3+ + 2 H2O  (cytosol)
   Genes: WE3_RS16420

13. GTP cyclohydrolase II, EC 3.5.4.25
   GTP + 3 H2O => 2,5-Diamino-6-hydroxy-4-(5-phosphoribosylamino)-pyrimidine + Formate + 2 H+ + Diphosphate  (cytosol)
   Genes: 1169337.3.1893.peg

14. diaminohydroxyphosphoribosylaminopyrimidine deaminase, EC 3.5.4.26
   2,5-Diamino-6-hydroxy-4-(5-phosphoribosylamino)-pyrimidine + H2O + H+ => 5-Amino-6-(5-phosphoribosylamino)uracil + Ammonium  (cytosol)
   Genes: (WE3_RS18150 and WE3_RS18150) or (WE3_RS06265 or WP_001295158.1)

15. GTP diphosphokinase, EC 2.7.6.5
   ATP + GTP => AMP + Guanosine 3-diphosphate 5-triphosphate + H+  (cytosol)
   Genes: WE3_RS06815 or WE3_RS02245 or WP_000226815.1

16. 5-Nucleotidase (dTMP), EC 3.1.3.35, 3.1.3.5, 3.1.3.89
   H2O + NMN => phosphate + N-Ribosylnicotinamide  (cytosol)
   Genes: (WE3_RS00620 or WE3_RS17825) or WE3_RS22410